One subsystem of AGORA2 Comamonas aquatica CJG, a genome-scale metabolic model of Comamonas aquatica CJG, version 2.01: 8 reactions and 11 genes.

- Acetyl-CoA + Butanoyl-CoA ⇌ 3-Oxohexanoyl-CoA + CoA in the cytosol. acetyl-CoA C-acyltransferase (butanoyl-CoA) (r) (EC 2.3.1.16), encoded by (MA05_RS12185 or MA05_RS05035 or MA05_RS01715 or MA05_RS10195 or MA05_RS16815 or MA05_RS05170) or (MA05_RS01715 or MA05_RS16715 or MA05_RS12185 or MA05_RS05035 or MA05_RS05170 or MA05_RS10195).
- Acetyl-CoA + Hexanoyl-CoA (n-C6:0CoA) ⇌ 3-Oxooctanoyl-CoA + CoA in the cytosol. acetyl-CoA C-acyltransferase (hexanoyl-CoA) (r) (EC 2.3.1.16), encoded by MA05_RS12185 or MA05_RS05035 or MA05_RS01715 or MA05_RS10195 or MA05_RS16815 or MA05_RS05170.
- Acetyl-CoA + Octanoyl-CoA (n-C8:0CoA) ⇌ 3-Oxodecanoyl-CoA + CoA in the cytosol. acetyl-CoA C-acyltransferase (octanoyl-CoA) (r) (EC 2.3.1.16), encoded by MA05_RS05170 or MA05_RS16815 or MA05_RS10195 or MA05_RS01715 or MA05_RS05035 or MA05_RS12185.
- Acetyl-CoA + Decanoyl-CoA (n-C10:0CoA) ⇌ 3-Oxododecanoyl-CoA + CoA in the cytosol. acetyl-CoA C-acyltransferase (decanoyl-CoA) (r) (EC 2.3.1.16), encoded by MA05_RS05170 or MA05_RS16815 or MA05_RS10195 or MA05_RS01715 or MA05_RS05035 or MA05_RS12185.
- Acetyl-CoA + Dodecanoyl-CoA (n-C12:0CoA) ⇌ 3-Oxotetradecanoyl-CoA + CoA in the cytosol. acetyl-CoA C-acyltransferase (dodecanoyl-CoA) (r) (EC 2.3.1.16), encoded by MA05_RS05170 or MA05_RS16815 or MA05_RS10195 or MA05_RS01715 or MA05_RS05035 or MA05_RS12185.
- Acetyl-CoA + Tetradecanoyl-CoA (n-C14:0CoA) ⇌ 3-oxopalmitoyl-CoA(4-) + CoA in the cytosol. acetyl-CoA C-acyltransferase (tetradecanoyl-CoA) (r) (EC 2.3.1.16), encoded by MA05_RS01715 or MA05_RS05035 or MA05_RS12185 or MA05_RS05170 or MA05_RS16815 or MA05_RS10195.
- acyl carrier protein + Acetyl-CoA ⇌ Acetyl-ACP + CoA in the cytosol. Acetyl Coenzyme A Acp Transacylase (EC 2.3.1.38), encoded by MA05_RS15110 and (MA05_RS04070 or MA05_RS15130).
- acyl carrier protein + Malonyl-CoA ⇌ CoA + Malonyl-[acyl-carrier protein] in the cytosol. Malonyl Coenzyme A-Acp Transacylase (EC 2.3.1.85), encoded by MA05_RS15125.

Subsystem: Fatty acid oxidation